One subsystem of AGORA2 Salmonella enterica subsp enterica serovar Montevideo str CT 02035318, a genome-scale metabolic model of Salmonella enterica subsp enterica serovar Montevideo str CT 02035318, version 2.01: 75 reactions and 44 genes.

1. 2,3-Cyclic UMP 3-nucleotidohydrolase, EC 3.1.4.16
   2,3-cyclic UMP(1-) + Water → 3-UMP(2-) + proton  (cytosol)
   Genes: SEEM5318_RS18045 or SEEM5318_RS23445

2. 2,3-Cyclic CMP 3-nucleotidohydrolase, EC 3.1.4.16
   2,3-Cyclic CMP + Water → 3-cmp + proton  (cytosol)
   Genes: SEEM5318_RS18045 or SEEM5318_RS23445

3. 2,3-Cyclic AMP 3-nucleotidohydrolase, EC 3.1.4.16
   2,3-Cyclic AMP + Water → 3-AMP(2-) + proton  (cytosol)
   Genes: SEEM5318_RS23445 or SEEM5318_RS18045

4. 2,3-Cyclic GMP 3-nucleotidohydrolase, EC 3.1.4.16
   2,3-Cyclic GMP + Water → 3-GMP + proton  (cytosol)
   Genes: SEEM5318_RS18045 or SEEM5318_RS23445

5. Adenylate Kinase, EC 2.7.4.3
   AMP + ATP ⇌ 2 ADP  (cytosol)
   Genes: 984241.3.128_17.peg

6. adenylate kinase (Inorganic triphosphate), EC 2.7.4.3
   AMP + triphosphate(5-) ⇌ ADP + Diphosphate  (cytosol)
   Genes: SEEM5318_RS00620

7. Adentylate Kinase (GTP), EC 2.7.4.10, 2.7.4.4
   AMP + GTP ⇌ ADP + GDP  (cytosol)
   Genes: 984241.3.128_17.peg

8. Adenylate Cyclase, EC 4.6.1.1
   ATP → 3,5-cyclic AMP(1-) + Diphosphate  (cytosol)
   Genes: (SEEM5318_RS13720 or SEEM5318_RS19415) or (SEEM5318_RS13720 or SEEM5318_RS19415)

9. ADPribose Diphosphatase, EC 3.6.1.13
   ADPribose + Water → AMP + 2 proton + alpha-D-Ribose 5-phosphate  (cytosol)
   Genes: SEEM5318_RS13805

10. AMP nucleosidase, EC 3.2.2.4
   AMP + Water → Adenine + alpha-D-Ribose 5-phosphate  (cytosol)
   Genes: SEEM5318_RS04315

11. Purine-Nucleoside Phosphorylase (Adenosine), EC 2.4.2.1
   Adenosine + hydrogenphosphate ⇌ Adenine + alpha-D-Ribose 1-phosphate  (cytosol)
   Genes: SEEM5318_RS05970 or SEEM5318_RS07110

12. Purine-Nucleoside Phosphorylase (Xanthosine), EC 2.4.2.-, 2.4.2.1
   hydrogenphosphate + xanthosine ⇌ alpha-D-Ribose 1-phosphate + Xanthine  (cytosol)
   Genes: SEEM5318_RS05970 or SEEM5318_RS07110

13. Ap4A hydrolase, EC 3.6.1.41
   P(1),P(4)-bis(5-adenosyl) tetraphosphate(4-) + Water → 2 ADP + 2 proton  (cytosol)
   Genes: SEEM5318_RS10155

14. 3, 5-Bisphosphate Nucleotidase, EC 3.1.3.7, 3.1.3.97
   Water + adenosine 3,5-bismonophosphate(4-) → AMP + hydrogenphosphate  (cytosol)
   Genes: SEEM5318_RS18050

15. ATPcytidine 5-Phosphotransferase, EC 2.7.1.213, 2.7.1.48
   ATP + Cytidine → ADP + CMP + proton  (cytosol)
   Genes: SEEM5318_RS19775

16. cytidine kinase (GTP), EC 2.7.1.213, 2.7.1.48
   Cytidine + GTP → CMP + GDP + proton  (cytosol)
   Genes: SEEM5318_RS19775

17. Cytidylate Kinase (CMP), EC 2.7.4.14, 2.7.4.25
   ATP + CMP ⇌ ADP + CDP  (cytosol)
   Genes: SEEM5318_RS11265

18. adenylate kinase (CTP)
   AMP + CTP ⇌ ADP + CDP  (cytosol)
   Genes: 984241.3.128_17.peg

19. Nucleoside-Diphosphate Kinase (ATP:CDP), EC 2.7.4.6
   ATP + CDP ⇌ ADP + CTP  (cytosol)
   Genes: SEEM5318_RS02790

20. dCTP deaminase, EC 3.5.4.13
   CTP + Water + proton → Ammonium + UTP  (cytosol)
   Genes: SEEM5318_RS19770

21. CTP Synthase (NH3), EC 6.3.4.2
   ATP + Ammonium + UTP → ADP + CTP + 2 proton + hydrogenphosphate  (cytosol)
   Genes: SEEM5318_RS14995

22. ribonucleoside-triphosphate reductase (CTP), EC 1.17.4.2
   CTP + Reduced thioredoxin → dCTP + Water + Oxidized thioredoxin  (cytosol)
   Genes: SEEM5318_RS18285

23. adenylate kinase (dCTP)
   AMP + dCTP ⇌ ADP + dCDP  (cytosol)
   Genes: 984241.3.128_17.peg

24. Cytidylate Kinase (dCMP), EC 2.7.4.13, 2.7.4.14, 2.7.4.25
   ATP + dCMP ⇌ ADP + dCDP  (cytosol)
   Genes: SEEM5318_RS11265

25. Nucleoside-Diphosphate Kinase (ATP:dCDP), EC 2.7.4.6
   ATP + dCDP ⇌ ADP + dCTP  (cytosol)
   Genes: SEEM5318_RS02790

26. dCTP deaminase, EC 3.5.4.13
   dCTP + Water + proton → dUTP + Ammonium  (cytosol)
   Genes: SEEM5318_RS19770

27. adenylate kinase (dUTP)
   AMP + dUTP ⇌ ADP + dUDP  (cytosol)
   Genes: 984241.3.128_17.peg

28. Nucleoside-Diphosphate Kinase (ATP:dUDP), EC 2.7.4.6
   ATP + dUDP ⇌ ADP + dUTP  (cytosol)
   Genes: SEEM5318_RS02790

29. UTPcytidine 5-phosphotransferase, EC 2.7.1.48
   Cytidine + UTP → CMP + proton + UDP  (cytosol)
   Genes: SEEM5318_RS19775

30. Nucleoside-Diphosphate Kinase (ATP:UDP), EC 2.7.4.6
   ATP + UDP ⇌ ADP + UTP  (cytosol)
   Genes: 984241.3.567_16.peg

31. ribonucleoside-triphosphate reductase (UTP), EC 1.17.4.2
   Reduced thioredoxin + UTP → dUTP + Water + Oxidized thioredoxin  (cytosol)
   Genes: SEEM5318_RS18285

32. Uridine triphosphate:AMP phosphotransferase, EC 2.7.4.10
   AMP + UTP ⇌ ADP + UDP  (cytosol)
   Genes: 984241.3.128_17.peg

33. Ribonucleoside-Diphosphate Reductase (CDP), EC 1.17.4.1
   CDP + Reduced thioredoxin → dCDP + Water + Oxidized thioredoxin  (cytosol)
   Genes: SEEM5318_RS20610 or (SEEM5318_RS21730 and SEEM5318_RS21720 and SEEM5318_RS21725) or SEEM5318_RS20605

34. Deoxyguanylate Kinase (dGMP:ATP), EC 2.7.4.12, 2.7.4.13, 2.7.4.8
   ATP + dGMP ⇌ ADP + dGDP  (cytosol)
   Genes: SEEM5318_RS08760

35. adenylate kinase (dGTP)
   AMP + dGTP ⇌ ADP + dGDP  (cytosol)
   Genes: 984241.3.128_17.peg

36. Nucleoside-Diphosphate Kinase (ATP:dGDP), EC 2.7.4.6
   ATP + dGDP ⇌ ADP + dGTP  (cytosol)
   Genes: SEEM5318_RS02790

37. Deoxyuridine Kinase (ATP:Deoxyuridine), EC 2.7.1.145, 2.7.1.21
   ATP + Deoxyuridine → ADP + dUMP + proton  (cytosol)
   Genes: SEEM5318_RS15500

38. Thymidylate Synthase, EC 2.1.1.45
   dUMP + 5,10-Methylenetetrahydrofolate → 7,8-Dihydrofolate + dTMP  (cytosol)
   Genes: 984241.3.3010_20.peg

39. DTMP Kinase, EC 2.7.4.12, 2.7.4.13, 2.7.4.9
   ATP + dTMP → ADP + dTDP  (cytosol)
   Genes: SEEM5318_RS12130

40. adenylate kinase (dTTP)
   AMP + dTTP ⇌ ADP + dTDP  (cytosol)
   Genes: 984241.3.128_17.peg

41. Nucleoside-Diphosphate Kinase (ATP:dTDP), EC 2.7.4.6
   ATP + dTDP ⇌ ADP + dTTP  (cytosol)
   Genes: SEEM5318_RS02790

42. Deoxyuridine Phosphorylase, EC 2.4.2.1, 2.4.2.2, 2.4.2.3, 2.4.2.4
   Deoxyuridine + hydrogenphosphate ⇌ 2-Deoxy-D-ribose 1-phosphate + uracil  (cytosol)
   Genes: SEEM5318_RS05970

43. guanosine-5-triphosphate,3-diphosphate diphosphatase, EC 3.6.1.40
   Guanosine 3-diphosphate 5-triphosphate + Water → proton + hydrogenphosphate + Guanosine 3,5-bis(diphosphate)  (cytosol)
   Genes: SEEM5318_RS19285

44. guanosine-3,5-bis(diphosphate) 3-diphosphatase, EC 3.1.7.2
   Water + Guanosine 3,5-bis(diphosphate) → GDP + Diphosphate  (cytosol)
   Genes: SEEM5318_RS08770 or SEEM5318_RS14975

45. Inosine hydrolase, EC 3.2.2.8
   Water + Inosine → Hypoxanthine + D-ribose  (cytosol)
   Genes: SEEM5318_RS06355

46. Nucleoside-Diphosphate Kinase (ATP:GDP), EC 2.7.4.6
   ATP + GDP ⇌ ADP + GTP  (cytosol)
   Genes: SEEM5318_RS02790

47. 5-Nucleotidase (dAMP), EC 3.1.3.5, 3.1.3.89
   dAMP(2-) + Water → 2-deoxyadenosine + hydrogenphosphate  (cytosol)
   Genes: SEEM5318_RS00585 or SEEM5318_RS06265 or SEEM5318_RS09440

48. Deoxyadenosine Deaminase, EC 3.5.4.4
   2-deoxyadenosine + Water + proton → Deoxyinosine + Ammonium  (cytosol)
   Genes: SEEM5318_RS06410

49. 5-Nucleotidase (AMP), EC 3.1.3.5
   AMP + Water → Adenosine + hydrogenphosphate  (cytosol)
   Genes: SEEM5318_RS06265 or SEEM5318_RS00585 or SEEM5318_RS09440

50. 5-Nucleotidase (dGMP), EC 3.1.3.5, 3.1.3.89
   dGMP + Water → Deoxyguanosine + hydrogenphosphate  (cytosol)
   Genes: SEEM5318_RS00585 or SEEM5318_RS06265 or SEEM5318_RS09440

51. Ribonucleoside-Diphosphate Reductase (ADP), EC 1.17.4.1
   ADP + Reduced thioredoxin → dADP + Water + Oxidized thioredoxin  (cytosol)
   Genes: SEEM5318_RS20610 or (SEEM5318_RS21720 and SEEM5318_RS21730 and SEEM5318_RS21725) or SEEM5318_RS20605

52. adenylate kinase (dATP)
   AMP + dATP ⇌ ADP + dADP  (cytosol)
   Genes: 984241.3.128_17.peg

53. guanylate kinase (GMPdATP), EC 2.7.4.8
   dATP + GMP ⇌ dADP + GDP  (cytosol)
   Genes: SEEM5318_RS08760

54. Nucleoside-Diphosphate Kinase (ATP:dADP), EC 2.7.4.6
   ATP + dADP ⇌ ADP + dATP  (cytosol)
   Genes: SEEM5318_RS02790

55. ATP:AMP Phosphotransferase Ec:2.7.4.11
   ATP + dAMP(2-) ⇌ ADP + dADP  (cytosol)
   Genes: SEEM5318_RS00620

56. Ribonucleoside-Diphosphate Reductase (GDP), EC 1.17.4.1
   GDP + Reduced thioredoxin → dGDP + Water + Oxidized thioredoxin  (cytosol)
   Genes: SEEM5318_RS20610 or (SEEM5318_RS21725 and SEEM5318_RS21730 and SEEM5318_RS21720) or SEEM5318_RS20605

57. Ribonucleoside-Diphosphate Reductase (UDP), EC 1.17.4.1
   Reduced thioredoxin + UDP → dUDP + Water + Oxidized thioredoxin  (cytosol)
   Genes: SEEM5318_RS20610 or (SEEM5318_RS21725 and SEEM5318_RS21730 and SEEM5318_RS21720) or SEEM5318_RS20605

58. ribonucleoside-triphosphate reductase (ATP), EC 1.17.4.2
   ATP + Reduced thioredoxin → dATP + Water + Oxidized thioredoxin  (cytosol)
   Genes: SEEM5318_RS18285

59. ribonucleoside-triphosphate reductase (GTP), EC 1.17.4.2
   GTP + Reduced thioredoxin → dGTP + Water + Oxidized thioredoxin  (cytosol)
   Genes: SEEM5318_RS18285

60. Sulfate Adenylyltransferase, EC 2.7.7.4
   ATP + proton + sulfate → 5-adenylyl sulfate(2-) + Diphosphate  (cytosol)
   Genes: 984241.3.445_10.peg or 984241.3.446_9.peg

61. Adenylyl-Sulfate Kinase, EC 2.7.1.25
   5-adenylyl sulfate(2-) + ATP → ADP + proton + Phosphoadenosine phosphosulfate  (cytosol)
   Genes: 984241.3.447.peg

62. Thymidine Kinase (ATP:Thymidine), EC 2.7.1.145, 2.7.1.21
   ATP + Thymidine → ADP + dTMP + proton  (cytosol)
   Genes: SEEM5318_RS15500

63. UMP Kinase, EC 2.7.4.14, 2.7.4.22, 2.7.4.4
   ATP + UMP ⇌ ADP + UDP  (cytosol)

64. Adenylosuccinate Synthase, EC 6.3.4.4
   L-aspartate + GTP + IMP → N6-(1,2-Dicarboxyethyl)-AMP + GDP + 2 proton + hydrogenphosphate  (cytosol)
   Genes: 984241.3.3652.peg

65. ITPcytidine 5-phosphotransferase, EC 2.7.4.14
   Cytidine + ITP(3-) → CMP + proton + IDP(3-)  (cytosol)
   Genes: SEEM5318_RS11265

66. Nucleoside-Diphosphate Kinase (ATP:IDP), EC 2.7.4.6
   ATP + IDP(3-) ⇌ ADP + ITP(3-)  (cytosol)
   Genes: SEEM5318_RS02790

67. Guanylate Kinase (GMP:ATP), EC 2.7.4.8
   ATP + GMP ⇌ ADP + GDP  (cytosol)
   Genes: SEEM5318_RS08760

68. GMP Reductase, EC 1.7.1.7
   GMP + 2 proton + Nicotinamide adenine dinucleotide phosphate - reduced → IMP + Nicotinamide adenine dinucleotide phosphate + Ammonium  (cytosol)
   Genes: 984241.3.2131.peg

69. IMP Dehydrogenase, EC 1.1.1.205
   Water + IMP + Nicotinamide adenine dinucleotide → proton + Nicotinamide adenine dinucleotide - reduced + Xanthosine 5-phosphate  (cytosol)
   Genes: 984241.3.587_19.peg

70. GMP Synthase, EC 6.3.5.2
   ATP + L-glutamine + Water + Xanthosine 5-phosphate → AMP + L-glutamate + GMP + 2 proton + Diphosphate  (cytosol)
   Genes: 984241.3.586_17.peg

71. 5-Nucleotidase (GMP), EC 3.1.3.5
   GMP + Water → Guanosine + hydrogenphosphate  (cytosol)
   Genes: SEEM5318_RS06265 or SEEM5318_RS00585 or SEEM5318_RS09440

72. Guanosine ribohydrolase, EC 3.2.2.1
   Guanosine + Water → Guanine + D-ribose  (cytosol)
   Genes: SEEM5318_RS06355

73. guanosine kinase, EC 2.7.1.73
   ATP + Guanosine → ADP + GMP + proton  (cytosol)
   Genes: SEEM5318_RS00600

74. 5-Nucleotidase (XMP), EC 3.1.3.5
   Water + Xanthosine 5-phosphate → hydrogenphosphate + xanthosine  (cytosol)
   Genes: SEEM5318_RS09440 or SEEM5318_RS00585 or SEEM5318_RS06265

75. Xanthosine hydrolase, EC 3.2.2.8
   Water + xanthosine → D-ribose + Xanthine  (cytosol)
   Genes: SEEM5318_RS06355

Genes: SEEM5318_RS18045, SEEM5318_RS23445, 984241.3.128_17.peg, SEEM5318_RS00620, SEEM5318_RS13720, SEEM5318_RS19415, SEEM5318_RS13805, 984241.3.447.peg, 984241.3.3652.peg, SEEM5318_RS04315, SEEM5318_RS10155, SEEM5318_RS18050, SEEM5318_RS14995, SEEM5318_RS19775, SEEM5318_RS11265, SEEM5318_RS06410, SEEM5318_RS19770, SEEM5318_RS08760, SEEM5318_RS12130, SEEM5318_RS15500, SEEM5318_RS05970, 984241.3.2131.peg, 984241.3.586_17.peg, SEEM5318_RS06355, SEEM5318_RS00600, SEEM5318_RS19285, 984241.3.587_19.peg, SEEM5318_RS02790, 984241.3.567_16.peg, SEEM5318_RS09440, SEEM5318_RS00585, SEEM5318_RS06265, SEEM5318_RS08770, SEEM5318_RS14975, SEEM5318_RS07110, SEEM5318_RS20610, SEEM5318_RS21720, SEEM5318_RS21730, SEEM5318_RS21725, SEEM5318_RS20605, SEEM5318_RS18285, 984241.3.445_10.peg, 984241.3.446_9.peg, 984241.3.3010_20.peg

Subsystem: Nucleotide interconversion